AGORA2 Enterococcus faecalis ERV62: genome-scale metabolic model of Enterococcus faecalis ERV62 (version 2.01)
AGORA2 reconstructs the metabolism of human-associated microbes: drafts from KBase/ModelSEED refined with the DEMETER pipeline (Heinken et al. 2023, PMID 36658342).

The model has 1565 reactions, 1478 metabolites and 1122 genes. Metabolites by compartment: cytosol 1303, extracellular space 175.

Subsystems (reactions, genes):
- Exchange/demand reaction: 189, 132
- Transport, extracellular: 178, 190
- Glycerophospholipid metabolism: 175, 60
- Fatty acid synthesis: 117, 7
- Nucleotide interconversion: 76, 57
- Cell wall biosynthesis: 67, 50
- Glycolysis/gluconeogenesis: 35, 64
- Xenobiotics metabolism: 32, 29
- Folate metabolism: 27, 30
- Pyruvate metabolism: 26, 47
- Pentose phosphate pathway: 26, 33
- Ubiquinone and other terpenoid-quinone biosynthesis: 25, 13
- Arginine and proline metabolism: 23, 39
- Purine catabolism: 22, 30
- Pyrimidine synthesis: 22, 19
- Pyrimidine catabolism: 20, 24
- Methionine and cysteine metabolism: 19, 30
- Fructose and mannose metabolism: 18, 29
- Peptide metabolism: 18, 2
- Flavonoid, isoflavonoid, and polyphenol metabolism: 18, 17
- Valine, leucine, and isoleucine metabolism: 17, 11
- Reactions with no subsystem: 16, 19
- Aminosugar metabolism: 15, 25
- Pentose and glucuronate interconversions: 14, 22
- NAD metabolism: 14, 17
- Miscellaneous: 13, 19
- Glycine, serine, alanine, and threonine metabolism: 13, 18
- Starch and sucrose metabolism: 13, 19
- Phenylalanine metabolism: 13, 16
- CoA synthesis: 12, 15
- Vitamin B12 metabolism: 12, 2
- Purine synthesis: 11, 13
- Terpenoid backbone biosynthesis: 11, 13
- Galactose metabolism: 10, 19
- Thiamine metabolism: 10, 20
- Lysine metabolism: 9, 14
- Propanoate metabolism: 9, 15
- Citric acid cycle: 8, 7
- Alanine and aspartate metabolism: 8, 9
- Glutamate metabolism: 8, 11
- Tyrosine metabolism: 7, 14
- Heme synthesis: 7, 1
- Vitamin B2 metabolism: 7, 14
- Squalene and cholesterol synthesis: 7, 14
- Glyoxylate and dicarboxylate metabolism: 6, 6
- Tryptophan metabolism: 6, 5
- Vitamin B6 metabolism: 6, 7
- Beta-alanine metabolism: 6, 10
- Sulfur metabolism: 6, 15
- Sphingolipid metabolism: 6, 10
- Drug metabolism: 6, 7
- Glutathione metabolism: 6, 8
- Plant polysaccharide degradation: 5, 3
- Fatty acid oxidation: 5, 10
- N-glycan degradation: 5, 8
- Nucleotide sugar metabolism: 5, 12
- Cholesterol metabolism: 5, 6
- Urea cycle: 5, 5
- O-glycan degradation: 5, 6
- Inositol phosphate metabolism: 5, 5
- Selenoamino acid metabolism: 5, 7
- Nucleotide salvage pathway: 4, 8
- Histidine metabolism: 4, 5
- Vitamin A metabolism: 4, 8
- Benzoate degradation: 3, 2
- Zeatin biosynthesis: 3, 3
- Butanoate metabolism: 3, 4
- Biotin metabolism: 3, 7
- ROS detoxification: 3, 6
- Others: 3, 6
- Cyanoamino acid metabolism: 2, 3
- Tropane, piperidine and pyridine alkaloid biosynthesis: 2, 1
- Ascorbate and aldarate metabolism: 2, 5
- Atrazine degradation: 2, 4
- C5-branched dibasic acid metabolism: 2, 3
- Vitamin C metabolism: 2, 1
- Bile acid metabolism: 2, 8
- Geraniol degradation: 2, 4
- tRNA Charging: 2, 1
- Lipopolysaccharide biosynthesis: 2, 3
- Histone phosphorylation: 2, 4
- Limonene and pinene degradation: 2, 2
- Unassigned: 2, 9
- Taurine and hypotaurine metabolism: 2, 2
- Carbon fixation pathways in prokaryotes: 1, 1
- Aminobenzoate degradation: 1, 3
- Methane metabolism: 1, 2
- Caffeine metabolism: 1, 1
- Toluene degradation: 1, 1
- Nicotine degradation: 1, 1
- Heparan sulfate degradation: 1, 2
- Tetrahydrobiopterin metabolism: 1, 1
- Xylene degradation: 1, 1
- Glycosphingolipid metabolism: 1, 2
- Biosynthesis of siderophore group nonribosomal peptides: 1, 2
- Primary amine metabolism: 1, 4
- Chloroalkane and chloroalkene degradation: 1, 1
- Oxidative phosphorylation: 1, 2
- Lipoate metabolism: 1, 2
- CoA catabolism: 1, 1
- Bile acid synthesis: 1, 5